One subsystem of Mycoplasma_L_sp__MAG_02__testmultiplegenomes_RAST_fbamodel_SEED_model (TheMEMOLab/SalmonMicrobialGenomeAtlas_SMGA), a genome-scale metabolic model of an organism or community that the file does not name: 7 reactions and 1 gene.
The model file names no subsystems; reactions are grouped by the subsystem or pathway that their identifiers have in BiGG, VMH, KEGG or MetaCyc, so a group may be only a fragment of its pathway.

1. D-Glucosamine 1-phosphate 1,6-phosphomutase, EC 5.4.2.10
   D-Glucosamine phosphate => D-Glucosamine1-phosphate  (cytosol_0)
   Genes: unknown gene

2. Acetyl-CoA:D-glucosamine-1-phosphate N-acetyltransferase, EC 2.3.1.157
   Acetyl-CoA + D-Glucosamine1-phosphate => CoA + H+ + N-Acetyl-D-glucosamine1-phosphate  (cytosol_0)
   Genes: Mycoplasma_L_sp._MAG_02__testmultiplegenomes.RAST.CDS.20 and Mycoplasma_L_sp._MAG_02__testmultiplegenomes.RAST.CDS.20

3. UTP:N-acetyl-alpha-D-glucosamine-1-phosphate uridylyltransferase, EC 2.7.7.23
   UTP + N-Acetyl-D-glucosamine1-phosphate => PPi + UDP-N-acetylglucosamine  (cytosol_0)
   Genes: Mycoplasma_L_sp._MAG_02__testmultiplegenomes.RAST.CDS.20 and Mycoplasma_L_sp._MAG_02__testmultiplegenomes.RAST.CDS.20

4. Phosphoenolpyruvate UDP N acetyl D glucosamine 1 carboxyvinyl transferase, EC 2.5.1.7
   Phosphoenolpyruvate + UDP-N-acetylglucosamine => UDP-N-acetylglucosamine enolpyruvate + Phosphate  (cytosol_0)
   Genes: unknown gene

5. UDP-N-acetylmuramate:NADP+ oxidoreductase, EC 1.1.1.158, 1.3.1.98
   H+ + NADPH + UDP-N-acetylglucosamine enolpyruvate => UDP-MurNAc + NADP  (cytosol_0)
   Genes: unknown gene

6. N-Acetyl-D-glucosamine-6-phosphate amidohydrolase, EC 3.5.1.25
   Acetate + D-Glucosamine phosphate => H2O + N-Acetyl-D-glucosamine 6-phosphate  (cytosol_0)
   Genes: unknown gene

7. N-Acetyl-D-glucosamine 1-phosphate 1,6-phosphomutase, EC 5.4.2.3
   N-Acetyl-D-glucosamine 6-phosphate => N-Acetyl-D-glucosamine1-phosphate  (cytosol_0)
   Genes: unknown gene

Subsystem: Amino sugar and nucleotide sugar metabolism